Pathway: Lysine biosynthesis - Bacillus subtilis subsp. subtilis RO-NN-1
KEGG pathway bsr00300
Organism: Bacillus subtilis subsp. subtilis RO-NN-1 (Prokaryotes > Bacteria > Bacilli > Bacillus)
Genes are placed on KEGG's reference pathway by orthology. The organism may not use every step.
Class: Metabolism > Amino acid metabolism

[Lysine biosynthesis, acetyl-DAP pathway, aspartate => lysine (module M00525, complete in this genome)]
Step 1: L-Aspartate => 4-Phospho-L-aspartate. ATP + L-Aspartate <=> ADP + 4-Phospho-L-aspartate (R00480, EC 2.7.2.4). Catalysed by aspartate kinase: I33_2901, yclM (I33_0434), I33_1863.
Step 2: 4-Phospho-L-aspartate => L-Aspartate 4-semialdehyde. L-Aspartate 4-semialdehyde + Orthophosphate + NADP+ <=> 4-Phospho-L-aspartate + NADPH + H+ (R02291, EC 1.2.1.11). Catalysed by aspartate-semialdehyde dehydrogenase: asd (I33_1862).
Step 3: L-Aspartate 4-semialdehyde => (2S,4S)-4-Hydroxy-2,3,4,5-tetrahydrodipicolinate. L-Aspartate 4-semialdehyde + Pyruvate <=> (2S,4S)-4-Hydroxy-2,3,4,5-tetrahydrodipicolinate + H2O (R10147, EC 4.3.3.7). Catalysed by 4-hydroxy-tetrahydrodipicolinate synthase: dapA (I33_1864).
Step 4: (2S,4S)-4-Hydroxy-2,3,4,5-tetrahydrodipicolinate => 2,3,4,5-Tetrahydrodipicolinate. 2,3,4,5-Tetrahydrodipicolinate + NAD+ + H2O <=> (2S,4S)-4-Hydroxy-2,3,4,5-tetrahydrodipicolinate + NADH + H+ (R04198, EC 1.17.1.8). Catalysed by 4-hydroxy-tetrahydrodipicolinate reductase: dapB (I33_2309). Alternatively: 2,3,4,5-Tetrahydrodipicolinate + NADP+ + H2O <=> (2S,4S)-4-Hydroxy-2,3,4,5-tetrahydrodipicolinate + NADPH + H+ (R04199, EC 1.17.1.8). Catalysed by 4-hydroxy-tetrahydrodipicolinate reductase: dapB.
Step 5: 2,3,4,5-Tetrahydrodipicolinate => N-Acetyl-L-2-amino-6-oxopimelate. 2,3,4,5-Tetrahydrodipicolinate + Acetyl-CoA + H2O <=> N-Acetyl-L-2-amino-6-oxopimelate + CoA (R04364, EC 2.3.1.89). Catalysed by tetrahydrodipicolinate N-acetyltransferase: I33_1596.
Step 6: N-Acetyl-L-2-amino-6-oxopimelate => N6-Acetyl-LL-2,6-diaminoheptanedioate. N6-Acetyl-LL-2,6-diaminoheptanedioate + 2-Oxoglutarate <=> N-Acetyl-L-2-amino-6-oxopimelate + L-Glutamate (R04467, EC 2.6.1.-). Catalysed by aminotransferase: I33_1578.
Step 7: N6-Acetyl-LL-2,6-diaminoheptanedioate <=> LL-2,6-Diaminoheptanedioate. N6-Acetyl-LL-2,6-diaminoheptanedioate + H2O <=> Acetate + LL-2,6-Diaminoheptanedioate (R02733, EC 3.5.1.47). Catalysed by N-acetyldiaminopimelate deacetylase: I33_1597.
Step 8: LL-2,6-Diaminoheptanedioate <=> meso-2,6-Diaminoheptanedioate (R02735, EC 5.1.1.7). Catalysed by diaminopimelate epimerase: dapF (I33_3316).
Step 9: meso-2,6-Diaminoheptanedioate => L-Lysine. meso-2,6-Diaminoheptanedioate <=> L-Lysine + CO2 (R00451, EC 4.1.1.20). Catalysed by diaminopimelate decarboxylase: lysA (I33_2407).

[Lysine biosynthesis, succinyl-DAP pathway, aspartate => lysine (module M00016, partly present)]
Step 1: L-Aspartate => 4-Phospho-L-aspartate. Reaction R00480 (I33_2901, yclM, I33_1863), as in step 1 of module M00525.
Step 2: 4-Phospho-L-aspartate => L-Aspartate 4-semialdehyde. Reaction R02291 (asd), as in step 2 of module M00525.
Step 3: L-Aspartate 4-semialdehyde => (2S,4S)-4-Hydroxy-2,3,4,5-tetrahydrodipicolinate. Reaction R10147 (dapA), as in step 3 of module M00525.
Step 4: (2S,4S)-4-Hydroxy-2,3,4,5-tetrahydrodipicolinate => 2,3,4,5-Tetrahydrodipicolinate. Reaction R04198 (dapB), as in step 4 of module M00525. Alternatively: Reaction R04199 (dapB), as in step 4 of module M00525.
Step 5: 2,3,4,5-Tetrahydrodipicolinate => N-Succinyl-2-L-amino-6-oxoheptanedioate. Reaction R04365. No gene is listed for this step.
Step 6: N-Succinyl-2-L-amino-6-oxoheptanedioate <=> N-Succinyl-LL-2,6-diaminoheptanedioate. N-Succinyl-LL-2,6-diaminoheptanedioate + 2-Oxoglutarate <=> N-Succinyl-2-L-amino-6-oxoheptanedioate + L-Glutamate (R04475, EC 2.6.1.17). Catalysed by acetylornithine/N-succinyldiaminopimelate aminotransferase: argD (I33_1254).
Step 7: N-Succinyl-LL-2,6-diaminoheptanedioate => LL-2,6-Diaminoheptanedioate. N-Succinyl-LL-2,6-diaminoheptanedioate + H2O <=> Succinate + LL-2,6-Diaminoheptanedioate (R02734, EC 3.5.1.18). Catalysed by succinyl-diaminopimelate desuccinylase: I33_3054.
Step 8: LL-2,6-Diaminoheptanedioate <=> meso-2,6-Diaminoheptanedioate. Reaction R02735 (dapF), as in step 8 of module M00525.
Step 9: meso-2,6-Diaminoheptanedioate => L-Lysine. Reaction R00451 (lysA), as in step 9 of module M00525.

[Further reactions]
meso-2,6-Diaminoheptanedioate => UDP-N-acetylmuramoyl-L-alanyl-gamma-D-glutamyl-meso-2,6-diaminopimelate. ATP + UDP-N-acetylmuramoyl-L-alanyl-D-glutamate + meso-2,6-Diaminoheptanedioate <=> ADP + Orthophosphate + UDP-N-acetylmuramoyl-L-alanyl-gamma-D-glutamyl-meso-2,6-diaminopimelate (R02788, EC 6.3.2.13). Catalysed by UDP-N-acetylmuramoyl-L-alanyl-D-glutamate--2,6-diaminopimelate ligase: I33_1704.
L-Homoserine <=> L-Aspartate 4-semialdehyde. L-Homoserine + NAD+ <=> L-Aspartate 4-semialdehyde + NADH + H+ (R01773, EC 1.1.1.3). Catalysed by homoserine dehydrogenase: hom (I33_3325).
L-Homoserine <=> L-Aspartate 4-semialdehyde. L-Homoserine + NADP+ <=> L-Aspartate 4-semialdehyde + NADPH + H+ (R01775, EC 1.1.1.3). Catalysed by homoserine dehydrogenase: hom.

[Compounds on the reference map, across all species]
Acetyl-CoA; 2-Oxoglutarate; L-Lysine; L-Aspartate; L-Homoserine; 2-Oxoadipate; L-Aspartate 4-semialdehyde; N6-(L-1,3-Dicarboxypropyl)-L-lysine; LL-2,6-Diaminoheptanedioate; meso-2,6-Diaminoheptanedioate; L-2-Aminoadipate; (R)-2-Hydroxybutane-1,2,4-tricarboxylate; 4-Phospho-L-aspartate; L-2-Amino-6-oxoheptanedioate; 2,3,4,5-Tetrahydrodipicolinate; (Z)-But-1-ene-1,2,4-tricarboxylate; L-2-Aminoadipate 6-semialdehyde; N6-Acetyl-LL-2,6-diaminoheptanedioate; N-Succinyl-LL-2,6-diaminoheptanedioate; N-Succinyl-2-L-amino-6-oxoheptanedioate; UDP-N-acetylmuramoyl-L-alanyl-gamma-D-glutamyl-meso-2,6-diaminopimelate; UDP-N-acetylmuramoyl-L-alanyl-D-glutamyl-6-carboxy-L-lysyl-D-alanyl-D-alanine; alpha-Aminoadipoyl-S-acyl enzyme; N-Acetyl-L-2-amino-6-oxopimelate; L-2-Aminoadipate adenylate; Homoisocitrate; L-Pyrrolysine; LysW-gamma-L-alpha-aminoadipate; LysW-gamma-L-alpha-aminoadipyl 6-phosphate; LysW-gamma-L-alpha-aminoadipate 6-semialdehyde; LysW-gamma-L-lysine; (2S,4S)-4-Hydroxy-2,3,4,5-tetrahydrodipicolinate; (2R,3R)-3-Methylornithine; (2R,3R)-3-Methylornithinyl-N6-lysine; (2R,3R)-3-Methylglutamyl-5-semialdehyde-N6-lysine

[Modules complete in this genome]
Lysine biosynthesis, acetyl-DAP pathway, aspartate => lysine (M00525)

[Related pathways]
Glycolysis / Gluconeogenesis; Citrate cycle (TCA cycle); Alanine, aspartate and glutamate metabolism; Glycine, serine and threonine metabolism; Lysine degradation; Peptidoglycan biosynthesis; Pyruvate metabolism
